Organism: Homo sapiens
Category: Metabolic

Description:
A triglyceride (TG, triacylglycerol, TAG, or triacylglyceride) is an ester derived from glycerol and three fatty acids. Triglycerides are the main constituents of body fat in humans and other animals, as well as vegetable fat. They are also present in the blood to enable the bidirectional transference of adipose fat and blood glucose from the liver, and are a major component of human skin oils. (Wikipedia) De novo biosynthesis of triglycerides is also known as the phosphatidic acid pathway, and it is mainly associated with the liver and adipose tissue. All membrane-localized enzymes are coloured dark green in the image. First, dihydroxyacetone phosphate (or glycerone phosphate) from glycolysis is used by the cytosolic enzyme glycerol-3-phosphate dehydrogenase [NAD(+)] to synthesize sn-glycerol 3-phosphate. Second, the mitochondrial outer membrane enzyme glycerol-3-phosphate acyltransferase esterifies an acyl-group to the sn-1 position of sn-glycerol 3-phosphate to form 1-acyl-sn-glycerol 3-phosphate (lysophosphatidic acid or LPA). The next three steps are localized to the endoplasmic reticulum membrane. The enzyme 1-acyl-sn-glycerol-3-phosphate acyltransferase converts LPA into phosphatidic acid (1,2-diacyl-sn-glycerol 3-phosphate) by esterifying an acyl-group to the sn-2 position of the glycerol backbone. Next, magnesium-dependent phosphatidate phosphatase catalyzes the conversion of phosphatidic acid into diacylglycerol. Last, the enzyme diacylglycerol O-acyltransferase synthesizes triacylglycerol from diacylglycerol and a fatty acyl-CoA.

Proteins:
Glycerol-3-phosphate acyltransferase 1, mitochondrial (GPAM, Q9HCL2); Glycerol-3-phosphate dehydrogenase [NAD(+)], cytoplasmic (GPD1, P21695); 1-acyl-sn-glycerol-3-phosphate acyltransferase alpha (AGPAT1, Q99943); Diacylglycerol O-acyltransferase 1 (DGAT1, O75907); Phosphatidate phosphatase LPIN1 (LPIN1, Q14693)

Metabolites:
Coenzyme A; DG(22:0/i-14:0/0:0); Dihydroxyacetone phosphate; Docosanoyl-CoA; Glycerol 3-phosphate; Hydrogen Ion; Isododecanoyl-CoA; Isotetradecanoyl-CoA; LPA(22:0/0:0); NAD; NADH; PA(22:0/i-14:0); Phosphate; TG(22:0/i-14:0/i-12:0); Water

Reactions and transport:
1. NADH + Dihydroxyacetone phosphate + Hydrogen Ion => NAD + Glycerol 3-phosphate; enzyme: Glycerol-3-phosphate dehydrogenase [NAD(+)], cytoplasmic (GPD1)
2. Docosanoyl-CoA + Glycerol 3-phosphate => Coenzyme A + LPA(22:0/0:0); enzyme: Glycerol-3-phosphate acyltransferase 1, mitochondrial (GPAM)
3. Isotetradecanoyl-CoA + LPA(22:0/0:0) => Coenzyme A + PA(22:0/i-14:0); enzyme: 1-acyl-sn-glycerol-3-phosphate acyltransferase alpha (AGPAT1)
4. Water + PA(22:0/i-14:0) => DG(22:0/i-14:0/0:0) + Phosphate; enzyme: Phosphatidate phosphatase LPIN1 (LPIN1)
5. DG(22:0/i-14:0/0:0) + Isododecanoyl-CoA => Coenzyme A + TG(22:0/i-14:0/i-12:0); enzyme: Diacylglycerol O-acyltransferase 1 (DGAT1)

Linked pathways:
Glycolysis via Dihydroxyacetone phosphate

References:
PMID 18238778, PMID 21873652, PMID 16214399, PMID 8944226, PMID 24549054, PMID 7772607, PMID 14702039, PMID 17974005

Pathway: De Novo Triacylglycerol Biosynthesis TG(22:0/i-14:0/i-12:0) (SMP0036554, PW037456)